Naphthalene degradation in Escherichia coli 3 4870
Subsystem of AGORA2 Escherichia coli 3 4870, a genome-scale metabolic model of Escherichia coli 3 4870, version 2.01. It holds 5 reactions and 3 genes.

- 4-Hydroxymethylsalicylate + 2 H+ + NADH + O2 -> 4-Hydroxymethylcatechol + CO2 + H2O + NAD+ in the cytosol. salicylate,NADH:oxygen oxidoreductase (EC 1.14.13.1), encoded by WP_000170147.1.
- 2 H+ + m-Cresotic acid + NADH + O2 -> 4-Methylcatechol + CO2 + H2O + NAD+ in the cytosol. salicylate,NADH:oxygen oxidoreductase (EC 1.14.13.1), encoded by WP_000170147.1.
- 2-Methylnaphthalene + Fumarate -> Naphthyl-2-methyl-succinic acid in the cytosol. Spore photoproduct lyase (EC 4.1.99.-), encoded by WP_001076997.1.
- Naphthyl-2-methyl-succinic acid + Succinyl-CoA <-> Naphthyl-2-methyl-succinyl-CoA + Succinate in the cytosol. Acetyl-CoA:acetoacetyl-CoA transferase, alpha subunit (EC 2.8.3.8) (EC 2.8.3.-), encoded by BC29_RS13380 and BC29_RS13380.
- 3-Methylsalicylate + 2 H+ + NADH + O2 -> 3-Methylcatechol + CO2 + H2O + NAD+ in the cytosol. salicylate,NADH:oxygen oxidoreductase (EC 1.14.13.1), encoded by WP_000170147.1.

Genes: WP_000170147.1, WP_001076997.1, BC29_RS13380